filtered-Reactions.tbl (DriesClose/Validation-PaRMMoSaHN): TCA cycle VI (Helicobacter)
Organism: an organism or community that the file does not name
14 reactions and 2 genes.

- Citrate ⇌ Isocitrate in the cytosol. citrate hydroxymutase (EC 4.2.1.3, 4.2.1.4), encoded by EABAIN_03350.
- NADP + Isocitrate → CO2 + 2-Oxoglutarate + NADPH in the cytosol. Isocitrate:NADP+ oxidoreductase (decarboxylating) (EC 1.1.1.42), encoded by EABAIN_03355.
- NADP + Isocitrate ⇌ H+ + NADPH + Oxalosuccinate in the cytosol. Isocitrate:NADP+ oxidoreductase (decarboxylating) (EC 1.1.1.42), encoded by EABAIN_03355.
- H+ + Oxalosuccinate → CO2 + 2-Oxoglutarate in the cytosol. oxalosuccinate carboxy-lyase (2-oxoglutarate-forming) (EC 1.1.1.42), encoded by EABAIN_03355.
- NADP + D-threo-Isocitric acid ⇌ H+ + NADPH + Oxalosuccinate in the cytosol. Isocitrate:NADP+ oxidoreductase (EC 1.1.1.42), encoded by EABAIN_03355.
- NADP + D-erythro-Isocitric acid ⇌ H+ + NADPH + Oxalosuccinate in the cytosol. Isocitrate:NADP+ oxidoreductase (EC 1.1.1.42), encoded by EABAIN_03355.
- Isocitrate ⇌ H2O + cis-Aconitate in the cytosol. isocitrate hydro-lyase (cis-aconitate-forming) (EC 4.2.1.3, 4.2.1.4), encoded by EABAIN_03350.
- Citrate ⇌ H2O + cis-Aconitate in the cytosol. citrate hydro-lyase (cis-aconitate-forming) (EC 4.2.1.3, 4.2.1.4), encoded by EABAIN_03350.
- D-threo-Isocitric acid ⇌ H2O + cis-Aconitate in the cytosol. isocitrate hydro-lyase (cis-aconitate-forming) (EC 4.2.1.3, 4.2.1.4), encoded by EABAIN_03350.
- D-erythro-Isocitric acid ⇌ H2O + cis-Aconitate in the cytosol. isocitrate hydro-lyase (cis-aconitate-forming) (EC 4.2.1.3, 4.2.1.4), encoded by EABAIN_03350.
- Citrate ⇌ D-threo-Isocitric acid in the cytosol. citrate hydroxymutase (EC 4.2.1.3, 4.2.1.4), encoded by EABAIN_03350.
- NADP + D-threo-Isocitric acid → CO2 + 2-Oxoglutarate + NADPH in the cytosol. Isocitrate:NADP+ oxidoreductase (decarboxylating) (EC 1.1.1.42), encoded by EABAIN_03355.
- Citrate ⇌ D-erythro-Isocitric acid in the cytosol. citrate hydroxymutase (EC 4.2.1.3, 4.2.1.4), encoded by EABAIN_03350.
- NADP + D-erythro-Isocitric acid → CO2 + 2-Oxoglutarate + NADPH in the cytosol. Isocitrate:NADP+ oxidoreductase (decarboxylating) (EC 1.1.1.42), encoded by EABAIN_03355.